Exchange and demand reactions in Bifidobacterium longum DJO10A
Subsystem of Bifidobacterium longum DJO10A (maitevs/proyecto_redes), a genome-scale metabolic model of Bifidobacterium longum DJO10A. It holds 513 reactions.

Boundary reactions, cytosol, both ways: 4,5-dihydroxy-2,3-pentanedione; Peptidoglycan polymer (n-1 subunits); Reduced glutathione; Produced biomass.

Boundary reactions, cytosol, leaves the system: Cardiolipin (tetraoctadecanoyl, n-C18:0); Cardiolipin (14-methyl-hexadecanoyl, anteiso-C17); Cardiolipin (15-methyl-hexadecanoyl, iso-C17); KDO(2)-lipid IV(A) with laurate; Teichuronic acid (GlcA + GalNac, 45 repeating unit); Menaquinol 7; Menaquinol 8.

Boundary reactions, extracellular, both ways: 5-Methyltetrahydrofolate; Androsterone 3-glucosiduronic acid; Bis(beta-glucosyluronate)bilirubin; Mono(glucosyluronic acid)bilirubin(2-); Cholate; Chenodeoxycholic acid glycine conjugate; Estradiol; Glycocholate; Octadecanoate (n-C18:0); Taurocholic acid; Taurochenodeoxycholate; 5,6,7,8-Tetrahydrofolate; Thiosulfate(2-); Orotate; Chenodeoxycholate; Taurolithocholate; Glycolithocholate; Zinc; Lithocholate; Deoxycholic acid; Taurodeoxycholate; 3-(3-Hydroxy-Phenyl)Propionate Hydroxy Derivative Glucuronide; Estriol; Benzoate; D-Galactosamine; Menaquinone 7; L-asparagine; L-aspartate; Calcium(2+); L-cysteinylglycine; Chloride; Carbon dioxide; Fe2+; Fe3+; Fumarate; D-Galactose; L-glutamate; Glycylleucine; Glycylphenylalanine; Glycylproline; Proton; Water; L-isoleucine; Potassium; L-lactate; L-leucine; L-lysine; L-methionine; Sodium; O2; L-Ornithine; Hydrogenphosphate; Diphosphate; L-proline; Riboflavin; L-serine; Sulfate; Succinate; Urea; L-valine; (R)-Pantothenate; Glycine; L-cysteine; L-alanine; L-histidine; L-threonine; L-phenylalanine; L-tyrosine; Formate; Nicotinate; Ammonium; Acetate; N-acetyl-D-glucosamine; 2-deoxy-D-ribose; Folate; D-Fructose; Galactitol; D-glucuronate; Glycerol; Hypoxanthine; Maltose; Maltohexaose; Maltotriose; D-Mannose; D-ribose; Thiamin; L-tryptophan; Xanthine; Aldehydo-D-xylose; Pyridoxine; Pyridoxal; Pyridoxamine; L-arabinose; D-Glucosamine; Trehalose; Biotin; Lactose; Adenine; Ethanol; Acetaldehyde; Sucrose; Menaquinone 8; Guanine; 4-Aminobutanoate; Taurine; Estrone; Dopamine-4-O-Glucuronide; Dopamine-3-O-Glucuronide; D-glucose; D-glucitol; 1-hydroxy-S-ibuprofen; 1-hydroxy-S-ibuprofen-glucuronide; 1-OH-midazolam-glucuronide; 1-OH-midazolam; 2-hydroxy-atorvastatin acid / ortho-hydroxy-atorvastatin acid; 2-hydroxy-atorvastatin-acyl-glucuronide; 2-hydroxy-atorvastatin-lactone / ortho-hydroxy-atorvastatin lactone; 2-hydroxy-atorvastatin-lactone-glucuronide; 2-hydroxy-S-ibuprofen; 2-hydroxy-S-ibuprofen-glucuronide; 3-hydroxy-S-ibuprofen; 3-hydroxy-S-ibuprofen-glucuronide; 4-OH-midazolam-glucuronide; 4-OH-midazolam; 5-hydroxy-fluvastatin; 5-hydroxy-fluvastatin-glucuronide; 6-beta-OH-gliclazide; 6-beta-OH-gliclazide-glucuronide; 6-hydroxy-fluvastatin; 6-hydroxy-fluvastatin-glucuronide; 7-beta-OH-gliclazide; 7-beta-OH-gliclazide-glucuronide; Acetaminophen/ paracetamol; Acetaminophen glucuronide; AM1c (cyclosporine); AM1c-glucuronide (cyclosporine); Atorvastatin acid; Atorvastatin-lactone; S-carboxy ibuprofen; S-carboxy ibuprofen glucuronide; Cerivastatin-M1; Cerivastatin-M23; Fluvastatin; Des-isopropyl-dihydro-fluvastatin-tetranor; Des-isopropyl-dihydro-fluvastatin-tetranor-glucuronide; Glucuronide-conjugate of 3-methoxy-acetaminophen; Glucuronide-thiomethyl-acetaminophen conjugate; Ibuprofen-S; Ibuprofen acyl glucuronide; Losartan-E3174/ losartan-M6.

Boundary reactions, extracellular, both ways: Losartan; Losartan-N1-glucuronide; Losartan-M4 (glucuronide derivative); Losartan-N2-glucuronide / Losartan-M7; Midazolam; Midazolam-Glucuronide; Pitavastatin; Pravastatin; Pravastatin glucuronide; Rosuvastatin; Simvastatin dihydroxy acid form; Thiomethyl-sulphoxide-acetaminophen-glucuronide; Valeric Acid; Glycodeoxycholic Acid; Magnesium (Mg2+); Cu2+; 7-Aminoclonazepam; Adenosylcobalamin; L-alanyl-L-aspartate; L-alanyl-L-glutamine; L-alanyl-L-glutamate; L-alanylglycine; L-alanyl-L-histidine; L-alanyl-L-leucine; L-alanyl-L-threonine; 7-Amino Nitrozepam; Cob(I)alamin; Cadmium; Chloramphenicol; Co2+; Clonazepam; Dextrin; Glycyl-L-asparagine; Glycyl-L-aspartate; Gly-Cys; Glycyl-L-glutamine; Glycyl-L-glutamate; Glycyl-L-methionine; Glycyl-L-tyrosine; Hg2+; Lactulose; Mannotriose (beta-1,4); D-Methionine; L-methionyl-L-alanine; L-Methionine Sulfoxide; Mn2+; Nitrosochloramphenicol; Nitrazepam, Benzalin, Neozepam; Lead; Siroheme; Stachyose; Arbutin; Glycolaldehyde; D-Mannitol; R406; Salicin; D-Turanose; (S)-propane-1,2-diol; Arabinotriose; Nitrate; Raffinose; Melibiose; Prontosil; L-Rhamnose; 5-Fluorouracil; 5-Fluorocytosine; 4-Aminobenzoate; Hydrosulfide; 2-Hydroxycarbamazepine; 2-Hydroxy Carbamazepine Glucuronide; 2-Hydroxymetronidazole; 2-Hydroxymetronidazole Glucuronide; 3-methoxy-acetaminophen; 3-Hydroxycarbamazepine; 3-Hydroxy Carbamazepine Glucuronide; 3-Hydroxydesloratadine; 3-Hydroxydesloratadine Glucuronide; 3-Hydroxy-N-desethylamiodarone (3-Hydroxy-MDEA) (M8); 3-Hydroxy-N-desethylamiodarone Glucuronide (3-Hydroxy-MDEA-Glc) (M15); 3-Hydroxymorphinan; 3-Hydroxymorphinan O-Glucuronide; 4-Dehydroxytempol; 4-Dehydroxytempol 1-O-Glucuronide; 4-Hydroxydiclofenac; 4-Hydroxydiclofenac Glucuronide; 4-Hydroxybenzyl Ketoprofen; 4-Hydroxybenzyl Ketoprofen Glucuronide; 4-Hydroxy Levamisole (M1); 4-Hydroxy Levamisole Glucuronide; 4-Hydroxymethamphetamine; 4-Hydroxymethamphetamine Glucuronide; 4-Hydroxypropanolol; 4-Hydroxypropranolol Glucuronide; 4-Hydroxytriazolam; 4-Hydroxy Triazolam Glucuronide; 4-Hydroxyvoriconazole; 4-Hydroxyvoriconazole Glucuronide; 5-Hydroxy-Sulfapyridine; 5-Hydroxy-Sulfapyridine-O-Glucuronide; 7-hydroxy-Efavirenz; 7-hydroxy-Efavirenz Glucuronide; 8,14-Dihydroxyefavirenz; 8,14-Dihydroxyefavirenz Glucuronide; 8-hydroxy-Efavirenz; 8-hydroxy-Efavirenz Glucuronide; N-Hydroxylated Phenacetin; N-Hydroxylated Phenacetin Glucuronide; R-6-Hydroxywarfarin; R-6-Hydroxywarfarin Glucuronate; R-7-Hydroxywarfarin; R-7-Hydroxy Warfarin Glucuronate; R-8-Hydroxywarfarin; R-8-Hydroxywarfarin Glucuronate; S-4-Hydroxywarfarin; S-4-Hydroxywarfarin Glucuronate; S-6-Hydroxywarfarin; S-6-Hydroxywarfarin Glucuronate; Acetyl 4-Aminobenzoylglycine; Acetyl 4-Aminobenzoylglycine Glucuronide; Acetaminophen Glucuronide; 4-Hydroxyalprazolam; 4-Hydroxyalprazolam Glucuronide; Alpha-Hydroxyalprazolam; Alpha-Hydroxyalprazolam Glucuronide; Desmethylalfentanil (AM14); Desmethylalfentanil Glucuronide (AM14 Glucuronide); N-(4-Hydroxyphenyl)Propanamide (AM5); N-(4-Hydroxyphenyl)Propanamide Glucuronide (AM5 Glucuronide); Desmethylnoralfentanil (AM6); Desmethylnoralfentanil Glucuronide (AM6 Glucuronide); Amiodarone; Carboxylamiodarone (M12); Carboxylamiodarone Glucuronide (M19); Amiodarone Glucuronide (M16); 4-Aminobenzoylglycine; 4-Aminobenzoylglycine Glucuronide; Oxidation Product Of M3 M6; Amantadine M6 Glucuronide; Atorvastatin-acyl-glucuronide / G2; Atorvastatin-ether-glucuronide -G1; Atorvastatin-lactone-ether-glucuronide / G3; (Bis-(P-Hydroxyphenyl)-Pyridyl-2-Methane; Bis-(P-Hydroxy-Phenyl)-Pyridyl-2-Methane Glucuronide; BILR 355; BILR M10; BILR M12; BILR M14; BILR M15; BILR M16; BILR M7.

Boundary reactions, extracellular, both ways: Bosentan; Bosentan Glucuronide; Benzoic Acid Glucuronide; Carbamazepine; Carbamazepine Glucuronide; CD6168; CD6168 Glucuronide; Chloramphenicol 3-Glucuronide; Celecoxib; Carboxycelecoxib; Carboxycelecoxib Glucuronide; Celecoxib Glucuronide; Clopidogrel Carboxylic Acid; Clopidogrel Acyl-Beta-D-glucuronide; Cerivastatin-M1-glucuronide; Cerivastatin-M23-glucuronide; Deaminated Amiodarone (M5); Deaminated Amiodarone Glucuronide (M14); Diclofenac; Diclofenac Acyl Glucuronide; Di-N-desethylamiodarone (DDEA); Di-N-desethylamiodarone Glucuronide Conjugate (DDEA-Glc); Desmethylastemizole; Desmethylastemozole Glucuronide; Digoxin; Digoxin 16-Glucuronide; Deleobuvir; Deleobuvir Glucuronide; 5-O-Desmethyl Donepezil; 6-O-Desmethyldonepezil; Donepezil Metabolite M11; Donepezil Metabolite M12; Donepezil Metabolite M13; Donepezil Metabolite M14; Donepezil Metabolite M9; Etravarine Dihydroxylated (M4, M5, M6); Etravarine Dihydroxylated Glucuronide; Dihydroxyvoriconazole; Dihydroxyvoriconazole Glucuronide; Dextrorphan; Dextrorphan O-Glucuronide; Efavirenz; Efavirenz Glucuronide; Eltrombopag; Eltrombopag Glucuronide (M2); Eltrombopag M3 (Glucuronide Conjugate); Eltrombopag M4 (Glucuronide Conjugate); Ezetimibe; Ezetimibe Glucuronide; Fluvstatin-glucuronide; Galantamine; Galantamine Glucuronide; Gemfibrozil; Gemfibrozil 1-O-Beta-Glucuronide; Gemfibrozil M1 (4-Ring Hydroxylated Metabolite); Gemfibrozil M2 (Benzyl Alcohol Metabolite); Gemfibrozil M3 (Benzoic Acid Metabolite); M3 Glucuronide; M2 Glucuronide; M1 Glucuronide; Hesperetin; Hesperetin 3,7-Diglucuronide; Hesperetin 3-O-Glucuronide (Aglycone Of Hesperidin); Hesperetin 3-O-Sulfate; Hesperetin 3-O-Glucuronide 7-Sulfate; Hesperetin 7-O-Glucuronide (Aglycone Of Hesperidin); Hesperetin 7-O-Sulfate; Hesperetin 7-O-Glucuronide 3-Sulfate; Indomethacin; Indomethacin Glucuronide; Indinavir; Indanyl Glucuronide M1; Isosorbide 5-Mononitrate; Isosorbide 5-Mononitrate 2-Beta-D-glucuronide; Ketoprofen (2-(3-Benzoylphenyl)Propionic Acid); Ketoprofen Glucuronide; Midazolam Glucuronide; Misonidazole; Misonidazole Glucuronide; Morphine; Morphine 3-Glucuronide; Morphine 6-Glucuronide; Metronidazole; Metronidazole Beta-D-glucuronide; Nisoldipine (M5); Nisoldipine (M5) Glucuronide; Norverapamil; Norverapamil Glucuronide; O-Desmethylepigalantamine; O-Desmethylepigalantamine Glucuronide; O-Desmethylgalantamine; O-Desmethylgalantamine Glucuronide; Etravarine Monohydroxylated (M1, M2, M3); Etravarine Monohydroxylated Glucuronide (M7); P-Hydroxyphenobarbital; Phenobarbital O-Glucuronide; P-hydroxyphenylpropionic acid; 3-(3-Hydroxyphenyl)Propionate Glucuronide; Phenacetin Glucuronide; Probenecid; Probenecid Acyl Beta-D-glucuronide; Prontosil Glucuronide; Propranolol; Propranolol Glucuronide; Paroxetine Mi; Paroxetine Mii; Paroxetine Mii Glucuronide; Paroxetine Mi Glucuronide; Pitavastatin-glucuronide; Lactam-N-glucuronide Of R406; R529; Glucuronide R529; Regorafenib; Repaglinide; Repaglinide Acyl-Beta-D-glucuronide; SKF 104557 (N-Despropyl Ropinirole); SKF 104557 Carbamyl Glucuronide; SKF 96990; SKF 96990 Glucuronide; Hydroxy Ropinirole; SKF 89124 Glucuronide; Rosuvastatin-glucuronide; Sb-611855 (Intermediate Of M3); Sb-Y (Intermediate Of M4); SCH 488128; SCH 57871; SCH 57871 Glucuronide; Nw 1689 (N-Dealkylated Safinamide); Nw 1689 Acyl Glucuronide; Sulfathiazole; Sulfathiazole Glucuronide; Simvastatin-acyl-glucuronide; 2-Sulfamoylacetylphenol; 2-Sulfamoylacetylphenol Glucuronide; SN-38; SN38 glucuronide; Sulfinpyrazone; Sulfinpyrazone Glucuronide; Sulfinpyrazone Sulfone; Sulfinpyrazone Sulfone Glucuronide; Sitagliptin; Sitagliptin M3 (Ether Glucuronide Conjugate Of A Hydroxylated Derivative); Sitagliptin M4 (N-Carbomyl Glucuronide Conjugate); N-(2-Methyl-3-Chlorophenyl)-Anthranilic Acid; Troglitazone; Troglitazone Glucuronide; Thiomethyl-sulphoxide-conjugate-acetaminophen; Tolfenamic Acid; Tolfenamic Acid 1A; Tolfenamic Acid 1B.

Boundary reactions, extracellular, both ways: Tolfenamic Acid 1X; Tolfenamic Acid 2; Tolfenamic Acid 2A; Tolfenamic Acid 3; Tolfenamic Acid 4; Tolfenamic acid M1; Tolfenamic acid M2; Tolfenamic acid M3; Tolfenamic acid M4; Tolfenamic Acid M4A; Tolfenamic acid M5; Tolfenamic Acid M5A; Tolfenamic Acid M5B; Tolfenamic acid M6; Tolfenamic acid M9; Telmisartan; Telmisartan Glucuronide; Thiomethyl-conjugate-acetaminophen; Tolcapone; Tolcapone-N-acetyl Amino Metabolite; Tolcapone-N-acetyl Amino Glucuronide; Tolcapone Amine Derivative; Tolcapone Amine Glucuronide; Tolcapone 3-Beta-D-glucuronide; Tempol 1-O-Glucuronide And 4-O-Glucoside; Tempol 4-O-Glucoside; Tempol 4-O-Glucuronide; Tempol Hydroxylamine; Kestose (2 fru, 1 glc inulin-type fructo-oligosaccharide); Kestopentaose (4 fru, 1 glc inulin-type fructo-oligosaccharide); Kestotetraose (3 fru, 1 glc inulin-type fructo-oligosaccharide); Xylooligosaccharide, xylotetraose; Larch arabinogalactan; Arabinoxylan; Dimethylamine; N-butylamine; L-Norvaline; 2-phenylethanamine; Isomaltose, Brachiose; 13-cis-retinoyl glucuronide; Cholic acid-24glucuronide, CA-24G; Chenodeoxycholic acid-24glucuronide, CDCA-24G; Chenodeoxycholic acid-3glucuronide, CDCA-3G; Deoxycholic acid-24glucuronide, CDA-24G; Deoxycholic acid-3glucuronide, CDA-3G; Hyocholic acid-24glucuronide, HCA-24G; Hyocholate 6-O-(beta-D-glucuronate); Hyodeoxycholic acid-24glucuronide, HDCA-24G; Hyodeoxycholate-6glucuronide, HDCA-6G; Lithocholic acid-24glucuronide, CDCA-24G; Lithocholic acid-3glucuronide, CDCA-3G; (24S)-24-Hydroxycholesterol-24glucuronide.